One subsystem of Bifidobacterium longum NCC2705 (ModelSEED/ProjectNotebooks), a genome-scale metabolic model of Bifidobacterium longum NCC2705: 9 reactions and 7 genes.
The model file names no subsystems; reactions are grouped by the subsystem or pathway that their identifiers have in BiGG, VMH, KEGG or MetaCyc, so a group may be only a fragment of its pathway.

1. 3-Isopropylmalate:NAD+ oxidoreductase, EC 1.1.1.85
   NAD + 3-Isopropylmalate ⇌ NADH + 2-isopropyl-3-oxosuccinate + H+  (cytosol)
   Genes: peg_1156

2. 2-Oxo-4-methyl-3-carboxypentanoate decarboxylation
   2-isopropyl-3-oxosuccinate + H+ → 4MOP + CO2  (cytosol)
   Genes: none (spontaneous)

3. (R)-2,3-Dihydroxy-3-methylbutanoate:NADP+ oxidoreductase, EC 1.1.1.86
   2,3-Dihydroxy-isovalerate + NADP ⇌ NADPH + H+ + 2-Oxo-3-hydroxyisovalerate  (cytosol)
   Genes: peg_488 and peg_489

4. 3-Carboxy-3-hydroxy-4-methylpentanoate 3-methyl-2-oxobutanoate-lyase, EC 2.3.3.13, 4.1.3.12
   3-Methyl-2-oxobutanoate + H2O + Acetyl-CoA → 2-Isopropylmalate + H+ + CoA  (cytosol)
   Genes: peg_450

5. 2-Isopropylmalate hydro-lyase, EC 4.2.1.33
   2-Isopropylmalate ⇌ H2O + 2-Isopropylmaleate  (cytosol)
   Genes: peg_1195 and peg_1194

6. 3-Isopropylmalate hydro-lyase, EC 4.2.1.33
   3-Isopropylmalate ⇌ H2O + 2-Isopropylmaleate  (cytosol)
   Genes: peg_1195 and peg_1194

7. (R)-2,3-Dihydroxy-3-methylpentanoate:NADP+ oxidoreductase, EC 1.1.1.86
   2,3-Dihydroxy-3-methylvalerate + NADP ⇌ (R)-3-Hydroxy-3-methyl-2-oxopentanoate + NADPH + H+  (cytosol)
   Genes: peg_488 and peg_489

8. (S)-2-Aceto-2-hydroxybutanoate:NADP+ oxidoreductase (isomerizing), EC 1.1.1.86, 5.4.99.3
   2-Aceto-2-hydroxybutanoate ⇌ (R)-3-Hydroxy-3-methyl-2-oxopentanoate  (cytosol)
   Genes: peg_488 and peg_489

9. (R)-2,3-Dihydroxy-3-methylpentanoate hydro-lyase, EC 4.2.1.9
   2,3-Dihydroxy-3-methylvalerate → 3MOP + H2O  (cytosol)
   Genes: peg_1702

Genes: peg_1156, peg_488, peg_489, peg_450, peg_1195, peg_1194, peg_1702

Subsystem: Valine, leucine and isoleucine biosynthesis